One subsystem of AGORA2 Bacillus cereus str Schrouff, a genome-scale metabolic model of Bacillus cereus str Schrouff, version 2.01: 4 reactions and 4 genes.

reaction | equation | compartment | EC | gene rule | PMID
alpha,beta-Dihydroxyethyl-TPP:formaldehyde glycolaldehydetransferase | alpha,beta-Dihydroxyethyl-ThDP + formaldehyde <-> glycerone + H+ + Thiamine diphosphate | cytosol | - | WP_000366457.1 | -
D-Xylulose-5-phosphate:formaldehyde glycolaldehydetransferase | formaldehyde + D-xylulose 5-phosphate(2-) <-> glycerone + Glyceraldehyde 3-phosphate | cytosol | - | WP_000366457.1 | -
5,10-Methylenetetrahydromethanopterin: NADP+ Oxidoreductase | 5,10-Methylenetetrahydromethanopterin + NADP+ <-> 5,10-Methenyl-5,6,7,8-tetrahydromethanopterin + NADPH | cytosol | - | WP_000259555.1 | -
S-(hydroxymethyl)glutathione:NADP+ oxidoreductase | S-(hydroxymethyl)glutathione(1-) + NADP+ <-> S-formylglutathionate(1-) + H+ + NADPH | cytosol | 1.1.1.284 | WP_000649073.1 or IAW_RS09170 | -

Genes: WP_000366457.1, WP_000259555.1, WP_000649073.1, IAW_RS09170

Subsystem: Methane metabolism